Transport, periplasmatic in Escherichia coli P0302308 1 (part 4 of 6)
Subsystem of AGORA2 Escherichia coli P0302308 1, a genome-scale metabolic model of Escherichia coli P0302308 1, version 2.01. It holds 1136 reactions.

566. Glycyl-L-asparagine diffusion extracellular to periplasm (GLYASNtex)
   Glycyl-L-asparagine [extracellular space] ⇌ Glycyl-L-asparagine [periplasm]

567. Glycyl-L-asparagine transport via ABC system, periplasmatic (GLYASNabcpp)
   ATP [cytosol] + Glycyl-L-asparagine [periplasm] + H2O [cytosol] → ADP [cytosol] + Glycyl-L-asparagine [cytosol] + H+ [cytosol] + phosphate [cytosol]

568. Glycyl-L-aspartate diffusion extracellular to periplasm (GLYASPtex)
   Glycyl-L-aspartate [extracellular space] ⇌ Glycyl-L-aspartate [periplasm]

569. Glycyl-L-aspartate transport via ABC system, periplasmatic (GLYASPabcpp)
   ATP [cytosol] + Glycyl-L-aspartate [periplasm] + H2O [cytosol] → ADP [cytosol] + Glycyl-L-aspartate [cytosol] + H+ [cytosol] + phosphate [cytosol]

570. glycine betaine diffusion extracellular to periplasm (GLYBtex)
   glycine betaine [extracellular space] ⇌ glycine betaine [periplasm]

571. Glycine betaine transport via ABC system, periplasmatic (GLYBabcpp)
   ATP [cytosol] + glycine betaine [periplasm] + H2O [cytosol] → ADP [cytosol] + glycine betaine [cytosol] + H+ [cytosol] + phosphate [cytosol]

572. Glycine betaine transport via proton symport, reversible, periplasmatic (GLYBt2rpp)
   glycine betaine [periplasm] + H+ [periplasm] ⇌ glycine betaine [cytosol] + H+ [cytosol]

573. Glycerol 3-phosphate diffusion extracellular to periplasm (GLYC3Ptex)
   Glycerol 3-phosphate [extracellular space] ⇌ Glycerol 3-phosphate [periplasm]

574. sn-Glycerol 3-phosphate transport via ABC system, periplasmatic (GLYC3Pabcpp), EC 3.6.3.20
   ATP [cytosol] + Glycerol 3-phosphate [periplasm] + H2O [cytosol] → ADP [cytosol] + Glycerol 3-phosphate [cytosol] + H+ [cytosol] + phosphate [cytosol]

575. glycerol-3-phosphate transport in via proton symport irreversible, periplasmatic (GLYC3Ptipp)
   Glycerol 3-phosphate [periplasm] + H+ [periplasm] → Glycerol 3-phosphate [cytosol] + H+ [cytosol]

576. glycolate diffusion extracellular to periplasm (GLYCLTtex)
   glycolate [extracellular space] ⇌ glycolate [periplasm]

577. glycolate transport via proton symport, reversible, periplasmatic (GLYCLTt2rpp)
   glycolate [periplasm] + H+ [periplasm] ⇌ glycolate [cytosol] + H+ [cytosol]

578. Gly-Cys diffusion extracellular to periplasm (GLYCYStex)
   Gly-Cys [extracellular space] ⇌ Gly-Cys [periplasm]

579. Gly-Cys ABC transporter, periplasmatic (GLYCYSabcpp)
   ATP [cytosol] + Gly-Cys [periplasm] + H2O [cytosol] → ADP [cytosol] + Gly-Cys [cytosol] + H+ [cytosol] + phosphate [cytosol]

580. Glycerol diffusion extracellular to periplasm (GLYCtex)
   Glycerol [extracellular space] ⇌ Glycerol [periplasm]

581. Glycerol Transport via Channel, periplasmatic (GLYCtpp)
   Glycerol [cytosol] ⇌ Glycerol [periplasm]

582. Glycyl-L-glutamine diffusion extracellular to periplasm (GLYGLNtex)
   Glycyl-L-glutamine [extracellular space] ⇌ Glycyl-L-glutamine [periplasm]

583. Glycyl-L-glutamine transport via ABC system, periplasmatic (GLYGLNabcpp)
   ATP [cytosol] + Glycyl-L-glutamine [periplasm] + H2O [cytosol] → ADP [cytosol] + Glycyl-L-glutamine [cytosol] + H+ [cytosol] + phosphate [cytosol]

584. Glycyl-L-glutamate diffusion extracellular to periplasm (GLYGLUtex)
   Glycyl-L-glutamate [extracellular space] ⇌ Glycyl-L-glutamate [periplasm]

585. Glycyl-L-glutamate transport via ABC system, periplasmatic (GLYGLUabcpp)
   ATP [cytosol] + Glycyl-L-glutamate [periplasm] + H2O [cytosol] → ADP [cytosol] + Glycyl-L-glutamate [cytosol] + H+ [cytosol] + phosphate [cytosol]

586. Glycylleucine diffusion extracellular to periplasm (GLYLEUtex)
   Glycylleucine [extracellular space] ⇌ Glycylleucine [periplasm]

587. Transport of Glycylleucine by the Apical Pept1 Amino Acid Transporters, periplasmatic (GLYLEUPEPT1tcpp)
   Glycylleucine [periplasm] + H+ [periplasm] → Glycylleucine [cytosol] + H+ [cytosol]

588. Glycyl-L-methionine diffusion extracellular to periplasm (GLYMETtex)
   Glycyl-L-methionine [extracellular space] ⇌ Glycyl-L-methionine [periplasm]

589. Glycyl-L-methionine transport via ABC system, periplasmatic (GLYMETabcpp)
   ATP [cytosol] + Glycyl-L-methionine [periplasm] + H2O [cytosol] → ADP [cytosol] + Glycyl-L-methionine [cytosol] + H+ [cytosol] + phosphate [cytosol]

590. Glycylphenylalanine diffusion extracellular to periplasm (GLYPHEtex)
   Glycylphenylalanine [extracellular space] ⇌ Glycylphenylalanine [periplasm]

591. Glycyl-L-phenylalanine transport via ABC system, periplasmatic (GLYPHEabcpp)
   ATP [cytosol] + Glycylphenylalanine [periplasm] + H2O [cytosol] → ADP [cytosol] + Glycylphenylalanine [cytosol] + H+ [cytosol] + phosphate [cytosol]

592. Glycylproline diffusion extracellular to periplasm (GLYPROtex)
   Glycylproline [extracellular space] ⇌ Glycylproline [periplasm]

593. Glycyl-L-proline transport via ABC system, periplasmatic (GLYPROabcpp)
   ATP [cytosol] + Glycylproline [periplasm] + H2O [cytosol] → ADP [cytosol] + Glycylproline [cytosol] + H+ [cytosol] + phosphate [cytosol]

594. Glycyl-L-tyrosine diffusion extracellular to periplasm (GLYTYRtex)
   Glycyl-L-tyrosine [extracellular space] ⇌ Glycyl-L-tyrosine [periplasm]

595. Glycyl-L-tyrosine transport via ABC system, periplasmatic (GLYTYRabcpp)
   ATP [cytosol] + Glycyl-L-tyrosine [periplasm] + H2O [cytosol] → ADP [cytosol] + Glycyl-L-tyrosine [cytosol] + H+ [cytosol] + phosphate [cytosol]

596. Glycine diffusion extracellular to periplasm (GLYtex)
   Glycine [extracellular space] ⇌ Glycine [periplasm]

597. Glycine Reversible Transport via Proton Symport, periplasmatic (GLYt2rpp)
   Glycine [periplasm] + H+ [periplasm] ⇌ Glycine [cytosol] + H+ [cytosol]

598. Gemfibrozil 1-O-Beta-Glucuronide diffusion extracellular to periplasm (GMFL_GLCtex)
   Gemfibrozil 1-O-Beta-Glucuronide [extracellular space] ⇌ Gemfibrozil 1-O-Beta-Glucuronide [periplasm]

599. Glucuronate transport in via proton symport Gemfibrozil 1-O-Beta-Glucuronide, periplasmatic (GMFL_GLCt2pp)
   Gemfibrozil 1-O-Beta-Glucuronide [periplasm] + H+ [periplasm] → Gemfibrozil 1-O-Beta-Glucuronide [cytosol] + H+ [cytosol]

600. M3 Glucuronide diffusion extracellular to periplasm (GMFL_MIII_GLCtex)
   M3 Glucuronide [extracellular space] ⇌ M3 Glucuronide [periplasm]

601. Glucuronate transport in via proton symport M3 Glucuronide, periplasmatic (GMFL_MIII_GLCt2pp)
   M3 Glucuronide [periplasm] + H+ [periplasm] → M3 Glucuronide [cytosol] + H+ [cytosol]

602. beta-glucuronidase reaction product export Gemfibrozil M3 (Benzoic Acid Metabolite), periplasmatic (GMFL_MIIItepp)
   Gemfibrozil M3 (Benzoic Acid Metabolite) [cytosol] → Gemfibrozil M3 (Benzoic Acid Metabolite) [periplasm]

603. Gemfibrozil M3 (Benzoic Acid Metabolite) diffusion extracellular to periplasm (GMFL_MIIItex)
   Gemfibrozil M3 (Benzoic Acid Metabolite) [extracellular space] ⇌ Gemfibrozil M3 (Benzoic Acid Metabolite) [periplasm]

604. M2 Glucuronide diffusion extracellular to periplasm (GMFL_MII_GLCtex)
   M2 Glucuronide [extracellular space] ⇌ M2 Glucuronide [periplasm]

605. Glucuronate transport in via proton symport M2 Glucuronide, periplasmatic (GMFL_MII_GLCt2pp)
   M2 Glucuronide [periplasm] + H+ [periplasm] → M2 Glucuronide [cytosol] + H+ [cytosol]

606. beta-glucuronidase reaction product export Gemfibrozil M2 (Benzyl Alcohol Metabolite), periplasmatic (GMFL_MIItepp)
   Gemfibrozil M2 (Benzyl Alcohol Metabolite) [cytosol] → Gemfibrozil M2 (Benzyl Alcohol Metabolite) [periplasm]

607. Gemfibrozil M2 (Benzyl Alcohol Metabolite) diffusion extracellular to periplasm (GMFL_MIItex)
   Gemfibrozil M2 (Benzyl Alcohol Metabolite) [extracellular space] ⇌ Gemfibrozil M2 (Benzyl Alcohol Metabolite) [periplasm]

608. M1 Glucuronide diffusion extracellular to periplasm (GMFL_MI_GLCtex)
   M1 Glucuronide [extracellular space] ⇌ M1 Glucuronide [periplasm]

609. Glucuronate transport in via proton symport M1 Glucuronide, periplasmatic (GMFL_MI_GLCt2pp)
   M1 Glucuronide [periplasm] + H+ [periplasm] → M1 Glucuronide [cytosol] + H+ [cytosol]

610. beta-glucuronidase reaction product export Gemfibrozil M1 (4-Ring Hydroxylated Metabolite), periplasmatic (GMFL_MItepp)
   Gemfibrozil M1 (4-Ring Hydroxylated Metabolite) [cytosol] → Gemfibrozil M1 (4-Ring Hydroxylated Metabolite) [periplasm]

611. Gemfibrozil M1 (4-Ring Hydroxylated Metabolite) diffusion extracellular to periplasm (GMFL_MItex)
   Gemfibrozil M1 (4-Ring Hydroxylated Metabolite) [extracellular space] ⇌ Gemfibrozil M1 (4-Ring Hydroxylated Metabolite) [periplasm]

612. beta-glucuronidase reaction product export Gemfibrozil, periplasmatic (GMFLtepp)
   Gemfibrozil [cytosol] → Gemfibrozil [periplasm]

613. Gemfibrozil diffusion extracellular to periplasm (GMFLtex)
   Gemfibrozil [extracellular space] ⇌ Gemfibrozil [periplasm]

614. Guanosine diffusion extracellular to periplasm (GSNtex)
   Guanosine [extracellular space] ⇌ Guanosine [periplasm]

615. Guanosine Transport in via Proton Symport Reversible, periplasmatic (GSNt2rpp)
   Guanosine [periplasm] + H+ [periplasm] ⇌ Guanosine [cytosol] + H+ [cytosol]

616. glucuronide-thiomethyl-acetaminophen conjugate diffusion extracellular to periplasm (GTACMPtex)
   glucuronide-thiomethyl-acetaminophen conjugate [extracellular space] ⇌ glucuronide-thiomethyl-acetaminophen conjugate [periplasm]

617. Glucuronate transport in via proton symport glucuronide-thiomethyl-acetaminophen conjugate, periplasmatic (GTACMPt2pp)
   glucuronide-thiomethyl-acetaminophen conjugate [periplasm] + H+ [periplasm] → glucuronide-thiomethyl-acetaminophen conjugate [cytosol] + H+ [cytosol]

618. Water diffusion extracellular to periplasm (H2Otex)
   H2O [extracellular space] ⇌ H2O [periplasm]

619. H2O Transport via Diffusion, periplasmatic (H2Otpp)
   H2O [periplasm] ⇌ H2O [cytosol]

620. hydrogen transport, periplasmatic (H2tdpp)
   Hydrogen [cytosol] ⇌ Hydrogen [periplasm]

621. Hydrogen diffusion extracellular to periplasm (H2tex)
   Hydrogen [extracellular space] ⇌ Hydrogen [periplasm]

622. Hexadecanoate (n-C16:0) diffusion extracellular to periplasm (HDCAtex)
   Hexadecanoate (n-C16:0) [extracellular space] ⇌ Hexadecanoate (n-C16:0) [periplasm]

623. Hexadecanoate transport via proton symport, periplasmatic (HDCAt2pp)
   H+ [periplasm] + Hexadecanoate (n-C16:0) [periplasm] → H+ [cytosol] + Hexadecanoate (n-C16:0) [cytosol]

624. hexanesulfonate diffusion extracellular to periplasm (HEXStex)
   hexanesulfonate [extracellular space] ⇌ hexanesulfonate [periplasm]

625. hexanesulfonate transport via ABC system, periplasmatic (HEXSabcpp)
   ATP [cytosol] + H2O [cytosol] + hexanesulfonate [periplasm] → ADP [cytosol] + H+ [cytosol] + hexanesulfonate [cytosol] + phosphate [cytosol]

626. Mercury (Hg+2) ABC transporter, periplasmatic (HG2abcpp)
   ATP [cytosol] + H2O [cytosol] + Hg2+ [cytosol] → ADP [cytosol] + H+ [cytosol] + Hg2+ [periplasm] + phosphate [cytosol]

627. Hg2+ diffusion extracellular to periplasm (HG2tex)
   Hg2+ [extracellular space] ⇌ Hg2+ [periplasm]

628. L-histidine diffusion extracellular to periplasm (HIS_Ltex)
   L-histidine [extracellular space] ⇌ L-histidine [periplasm]

629. Transport of L-Histidine by Y+ Transporter, periplasmatic (HISCAT1pp)
   L-histidine [cytosol] ⇌ L-histidine [periplasm]

630. L-histidine transport via ABC system, periplasmatic (HISabcpp), EC 3.6.3.21
   ATP [cytosol] + H2O [cytosol] + L-histidine [periplasm] → ADP [cytosol] + H+ [cytosol] + L-histidine [cytosol] + phosphate [cytosol]

631. L histidine transport in via proton symport, periplasmatic (HISt2pp)
   H+ [periplasm] + L-histidine [periplasm] → H+ [cytosol] + L-histidine [cytosol]

632. Hesperetin 3,7-Diglucuronide diffusion extracellular to periplasm (HST_37_DIGLCtex)
   Hesperetin 3,7-Diglucuronide [extracellular space] ⇌ Hesperetin 3,7-Diglucuronide [periplasm]

633. Glucuronate transport in via proton symport Hesperetin 3 7-Diglucuronide, periplasmatic (HST_37_DIGLCt2pp)
   H+ [periplasm] + Hesperetin 3,7-Diglucuronide [periplasm] → H+ [cytosol] + Hesperetin 3,7-Diglucuronide [cytosol]

634. Hesperetin 3-O-Glucuronide 7-Sulfate diffusion extracellular to periplasm (HST_3GLC_7Stex)
   Hesperetin 3-O-Glucuronide 7-Sulfate [extracellular space] ⇌ Hesperetin 3-O-Glucuronide 7-Sulfate [periplasm]

635. Glucuronate transport in via proton symport Hesperetin 3-O-Glucuronide 7-Sulfate, periplasmatic (HST_3GLC_7St2pp)
   H+ [periplasm] + Hesperetin 3-O-Glucuronide 7-Sulfate [periplasm] → H+ [cytosol] + Hesperetin 3-O-Glucuronide 7-Sulfate [cytosol]

636. Hesperetin 3-O-Glucuronide (Aglycone Of Hesperidin) diffusion extracellular to periplasm (HST_3_GLCtex)
   Hesperetin 3-O-Glucuronide (Aglycone Of Hesperidin) [extracellular space] ⇌ Hesperetin 3-O-Glucuronide (Aglycone Of Hesperidin) [periplasm]

637. Glucuronate transport in via proton symport Hesperetin 3-O-Glucuronide (Aglycone Of Hesperidin), periplasmatic (HST_3_GLCt2pp)
   H+ [periplasm] + Hesperetin 3-O-Glucuronide (Aglycone Of Hesperidin) [periplasm] → H+ [cytosol] + Hesperetin 3-O-Glucuronide (Aglycone Of Hesperidin) [cytosol]

638. beta-glucuronidase reaction product export Hesperetin 3-O-Glucuronide (Aglycone Of Hesperidin), periplasmatic (HST_3_GLCtepp)
   Hesperetin 3-O-Glucuronide (Aglycone Of Hesperidin) [cytosol] → Hesperetin 3-O-Glucuronide (Aglycone Of Hesperidin) [periplasm]

639. beta-glucuronidase reaction product export Hesperetin 3-O-Sulfate, periplasmatic (HST_3_Stepp)
   Hesperetin 3-O-Sulfate [cytosol] → Hesperetin 3-O-Sulfate [periplasm]

640. Hesperetin 3-O-Sulfate diffusion extracellular to periplasm (HST_3_Stex)
   Hesperetin 3-O-Sulfate [extracellular space] ⇌ Hesperetin 3-O-Sulfate [periplasm]

641. Hesperetin 7-O-Glucuronide 3-Sulfate diffusion extracellular to periplasm (HST_7GLC_3Stex)
   Hesperetin 7-O-Glucuronide 3-Sulfate [extracellular space] ⇌ Hesperetin 7-O-Glucuronide 3-Sulfate [periplasm]

642. Glucuronate transport in via proton symport Hesperetin 7-O-Glucuronide 3-Sulfate, periplasmatic (HST_7GLC_3St2pp)
   H+ [periplasm] + Hesperetin 7-O-Glucuronide 3-Sulfate [periplasm] → H+ [cytosol] + Hesperetin 7-O-Glucuronide 3-Sulfate [cytosol]

643. Hesperetin 7-O-Glucuronide (Aglycone Of Hesperidin) diffusion extracellular to periplasm (HST_7_GLCtex)
   Hesperetin 7-O-Glucuronide (Aglycone Of Hesperidin) [extracellular space] ⇌ Hesperetin 7-O-Glucuronide (Aglycone Of Hesperidin) [periplasm]

644. Glucuronate transport in via proton symport Hesperetin 7-O-Glucuronide (Aglycone Of Hesperidin), periplasmatic (HST_7_GLCt2pp)
   H+ [periplasm] + Hesperetin 7-O-Glucuronide (Aglycone Of Hesperidin) [periplasm] → H+ [cytosol] + Hesperetin 7-O-Glucuronide (Aglycone Of Hesperidin) [cytosol]

645. beta-glucuronidase reaction product export Hesperetin 7-O-Glucuronide (Aglycone Of Hesperidin), periplasmatic (HST_7_GLCtepp)
   Hesperetin 7-O-Glucuronide (Aglycone Of Hesperidin) [cytosol] → Hesperetin 7-O-Glucuronide (Aglycone Of Hesperidin) [periplasm]

646. beta-glucuronidase reaction product export Hesperetin 7-O-Sulfate, periplasmatic (HST_7_Stepp)
   Hesperetin 7-O-Sulfate [cytosol] → Hesperetin 7-O-Sulfate [periplasm]

647. Hesperetin 7-O-Sulfate diffusion extracellular to periplasm (HST_7_Stex)
   Hesperetin 7-O-Sulfate [extracellular space] ⇌ Hesperetin 7-O-Sulfate [periplasm]

648. beta-glucuronidase reaction product export Hesperetin, periplasmatic (HSTtepp)
   Hesperetin [cytosol] → Hesperetin [periplasm]

649. Hesperetin diffusion extracellular to periplasm (HSTtex)
   Hesperetin [extracellular space] ⇌ Hesperetin [periplasm]

650. Hypoxanthine diffusion extracellular to periplasm (HXANtex)
   Hypoxanthine [extracellular space] ⇌ Hypoxanthine [periplasm]

651. Hypoxanthine transport irreversible, periplasmatic (HYXNtipp)
   Hypoxanthine [periplasm] → Hypoxanthine [cytosol]

652. proton diffusion extracellular to periplasm (Htex)
   H+ [extracellular space] ⇌ H+ [periplasm]

653. ibuprofen acyl glucuronide diffusion extracellular to periplasm (IBUPGLUCtex)
   ibuprofen acyl glucuronide [extracellular space] ⇌ ibuprofen acyl glucuronide [periplasm]

654. Glucuronate transport in via proton symport ibuprofen acyl glucuronide, periplasmatic (IBUPGLUCt2pp)
   H+ [periplasm] + ibuprofen acyl glucuronide [periplasm] → H+ [cytosol] + ibuprofen acyl glucuronide [cytosol]

655. beta-glucuronidase reaction product export ibuprofen-S, periplasmatic (IBUP_Stepp)
   ibuprofen-S [cytosol] → ibuprofen-S [periplasm]

656. ibuprofen-S diffusion extracellular to periplasm (IBUP_Stex)
   ibuprofen-S [extracellular space] ⇌ ibuprofen-S [periplasm]

657. L-Idonate diffusion extracellular to periplasm (IDON_Ltex)
   L-Idonate [extracellular space] ⇌ L-Idonate [periplasm]

658. L-idonate transport via proton symport, reversible, periplasmatic (IDONt2rpp), EC 3.6.3
   H+ [periplasm] + L-Idonate [periplasm] ⇌ H+ [cytosol] + L-Idonate [cytosol]

659. L-isoleucine diffusion extracellular to periplasm (ILE_Ltex)
   L-isoleucine [extracellular space] ⇌ L-isoleucine [periplasm]

660. L-isoleucine transport via ABC system, periplasmatic (ILEabcpp)
   ATP [cytosol] + H2O [cytosol] + L-isoleucine [periplasm] → ADP [cytosol] + H+ [cytosol] + L-isoleucine [cytosol] + phosphate [cytosol]

661. L-isoleucine reversible transport via proton symport, periplasmatic (ILEt2rpp)
   H+ [periplasm] + L-isoleucine [periplasm] ⇌ H+ [cytosol] + L-isoleucine [cytosol]

662. Indomethacin Glucuronide diffusion extracellular to periplasm (IMN_GLCtex)
   Indomethacin Glucuronide [extracellular space] ⇌ Indomethacin Glucuronide [periplasm]

663. Glucuronate transport in via proton symport Indomethacin Glucuronide, periplasmatic (IMN_GLCt2pp)
   H+ [periplasm] + Indomethacin Glucuronide [periplasm] → H+ [cytosol] + Indomethacin Glucuronide [cytosol]

664. beta-glucuronidase reaction product export Indomethacin, periplasmatic (IMNtepp)
   Indomethacin [cytosol] → Indomethacin [periplasm]

665. Indomethacin diffusion extracellular to periplasm (IMNtex)
   Indomethacin [extracellular space] ⇌ Indomethacin [periplasm]

666. indole-3-acetate diffusion extracellular to periplasm (IND3ACtex)
   indole-3-acetate [extracellular space] ⇌ indole-3-acetate [periplasm]

667. Indole-3-acetate transport in via proton symport reversible, periplasmatic (IND3ACt2rpp)
   H+ [periplasm] + indole-3-acetate [periplasm] ⇌ H+ [cytosol] + indole-3-acetate [cytosol]

668. Indole diffusion extracellular to periplasm (INDOLEtex)
   Indole [extracellular space] ⇌ Indole [periplasm]

669. Indole transport via proton symport, reversible, periplasmatic (INDOLEt2rpp)
   H+ [periplasm] + Indole [periplasm] ⇌ H+ [cytosol] + Indole [cytosol]

670. Inosine diffusion extracellular to periplasm (INStex)
   Inosine [extracellular space] ⇌ Inosine [periplasm]

671. Inosine Transport in via Proton Symport, Reversible, periplasmatic (INSt2pp)
   H+ [periplasm] + Inosine [periplasm] ⇌ H+ [cytosol] + Inosine [cytosol]

672. Indanyl Glucuronide M1 diffusion extracellular to periplasm (INV_M1tex)
   Indanyl Glucuronide M1 [extracellular space] ⇌ Indanyl Glucuronide M1 [periplasm]

673. Glucuronate transport in via proton symport Indanyl Glucuronide M1, periplasmatic (INV_M1t2pp)
   H+ [periplasm] + Indanyl Glucuronide M1 [periplasm] → H+ [cytosol] + Indanyl Glucuronide M1 [cytosol]

674. beta-glucuronidase reaction product export Indinavir, periplasmatic (INVtepp)
   Indinavir [cytosol] → Indinavir [periplasm]

675. Indinavir diffusion extracellular to periplasm (INVtex)
   Indinavir [extracellular space] ⇌ Indinavir [periplasm]

676. Isethionic acid diffusion extracellular to periplasm (ISETACtex)
   Isethionic acid [extracellular space] ⇌ Isethionic acid [periplasm]

677. isethionate transport via ABC system, periplasmatic (ISETACabcpp)
   ATP [cytosol] + H2O [cytosol] + Isethionic acid [periplasm] → ADP [cytosol] + H+ [cytosol] + Isethionic acid [cytosol] + phosphate [cytosol]

678. Isoniazid diffusion extracellular to periplasm (ISNZDtex)
   Isoniazid [extracellular space] ⇌ Isoniazid [periplasm]

679. Isoniazid permease, periplasmatic (ISNZDppp)
   Isoniazid [periplasm] ⇌ Isoniazid [cytosol]

680. Isosorbide 5-Mononitrate 2-Beta-D-Glucuronide diffusion extracellular to periplasm (ISOSORBIDE_5MN_GLCtex)
   Isosorbide 5-Mononitrate 2-Beta-D-Glucuronide [extracellular space] ⇌ Isosorbide 5-Mononitrate 2-Beta-D-Glucuronide [periplasm]

681. Glucuronate transport in via proton symport Isosorbide 5-Mononitrate 2-Beta-D-Glucuronide, periplasmatic (ISOSORBIDE_5MN_GLCt2pp)
   H+ [periplasm] + Isosorbide 5-Mononitrate 2-Beta-D-Glucuronide [periplasm] → H+ [cytosol] + Isosorbide 5-Mononitrate 2-Beta-D-Glucuronide [cytosol]

682. beta-glucuronidase reaction product export Isosorbide 5-Mononitrate, periplasmatic (ISOSORBIDE_5MNtepp)
   Isosorbide 5-Mononitrate [cytosol] → Isosorbide 5-Mononitrate [periplasm]

683. Isosorbide 5-Mononitrate  diffusion extracellular to periplasm (ISOSORBIDE_5MNtex)
   Isosorbide 5-Mononitrate [extracellular space] ⇌ Isosorbide 5-Mononitrate [periplasm]

684. Ketoprofen Glucuronide diffusion extracellular to periplasm (KPROFEN_GLCtex)
   Ketoprofen Glucuronide [extracellular space] ⇌ Ketoprofen Glucuronide [periplasm]

685. Glucuronate transport in via proton symport Ketoprofen Glucuronide, periplasmatic (KPROFEN_GLCt2pp)
   H+ [periplasm] + Ketoprofen Glucuronide [periplasm] → H+ [cytosol] + Ketoprofen Glucuronide [cytosol]

686. beta-glucuronidase reaction product export Ketoprofen (2-(3-Benzoylphenyl)Propionic Acid), periplasmatic (KPROFENtepp)
   Ketoprofen (2-(3-Benzoylphenyl)Propionic Acid) [cytosol] → Ketoprofen (2-(3-Benzoylphenyl)Propionic Acid) [periplasm]

687. Ketoprofen (2-(3-Benzoylphenyl)Propionic Acid) diffusion extracellular to periplasm (KPROFENtex)
   Ketoprofen (2-(3-Benzoylphenyl)Propionic Acid) [extracellular space] ⇌ Ketoprofen (2-(3-Benzoylphenyl)Propionic Acid) [periplasm]

688. potassium diffusion extracellular to periplasm (Ktex)
   potassium [extracellular space] ⇌ potassium [periplasm]

689. potassium transport via uniport reversible (facilitated diffusion), periplasmatic (Kt1rpp)
   potassium [periplasm] ⇌ potassium [cytosol]

690. potassium proton antiporter irreversible, periplasmatic (Kt3pp)
   H+ [periplasm] + potassium [cytosol] → H+ [cytosol] + potassium [periplasm]

691. Lactulose diffusion extracellular to periplasm (LACTLtex)
   Lactulose [extracellular space] ⇌ Lactulose [periplasm]

692. Lactulose transport via proton symport, periplasmatic (LACTLtpp)
   H+ [periplasm] + Lactulose [periplasm] ⇌ H+ [cytosol] + Lactulose [cytosol]

693. D-lactate diffusion extracellular to periplasm (LAC_Dtex)
   D-lactate [extracellular space] ⇌ D-lactate [periplasm]

694. D-Lactate Transport via Proton Symport, periplasmatic (D_LACt2pp)
   H+ [periplasm] + D-lactate [periplasm] ⇌ H+ [cytosol] + D-lactate [cytosol]

695. L-lactate diffusion extracellular to periplasm (LAC_Ltex)
   L-lactate [extracellular space] ⇌ L-lactate [periplasm]

696. L-Lactate Reversible Transport via Proton Symport, periplasmatic (L_LACt2rpp)
   H+ [periplasm] + L-lactate [periplasm] ⇌ H+ [cytosol] + L-lactate [cytosol]

697. Lactose diffusion extracellular to periplasm (LCTStex)
   Lactose [extracellular space] ⇌ Lactose [periplasm]

698. lactose transport via ABC system (import), periplasmatic (LCTSabcpp)
   ATP [cytosol] + H2O [cytosol] + Lactose [periplasm] → ADP [cytosol] + H+ [cytosol] + Lactose [cytosol] + phosphate [cytosol]

699. Lactose transport via proton symport, periplasmatic (LCTStpp)
   H+ [periplasm] + Lactose [periplasm] ⇌ H+ [cytosol] + Lactose [cytosol]

700. L-cysteate(1-) diffusion extracellular to periplasm (LCYSTtex)
   L-cysteate(1-) [extracellular space] ⇌ L-cysteate(1-) [periplasm]

701. L-cysteate transport via ABC system, periplasmatic (LCYSTabcpp)
   L-cysteate(1-) [periplasm] + ATP [cytosol] + H2O [cytosol] → L-cysteate(1-) [cytosol] + ADP [cytosol] + H+ [cytosol] + phosphate [cytosol]

702. L-leucine diffusion extracellular to periplasm (LEU_Ltex)
   L-leucine [extracellular space] ⇌ L-leucine [periplasm]

703. L-leucine transport via ABC system, periplasmatic (LEUabcpp)
   ATP [cytosol] + H2O [cytosol] + L-leucine [periplasm] → ADP [cytosol] + H+ [cytosol] + L-leucine [cytosol] + phosphate [cytosol]

704. L-leucine reversible transport via proton symport, periplasmatic (LEUt2rpp)
   H+ [periplasm] + L-leucine [periplasm] ⇌ H+ [cytosol] + L-leucine [cytosol]

705. beta-glucuronidase reaction product export Losartan-E3174/ losartan-M6, periplasmatic (LST4EXPtepp)
   Losartan-E3174/ losartan-M6 [cytosol] → Losartan-E3174/ losartan-M6 [periplasm]

706. Losartan-E3174/ losartan-M6 diffusion extracellular to periplasm (LST4EXPtex)
   Losartan-E3174/ losartan-M6 [extracellular space] ⇌ Losartan-E3174/ losartan-M6 [periplasm]

707. Losartan-N1-glucuronide diffusion extracellular to periplasm (LSTN1GLUCtex)
   Losartan-N1-glucuronide [extracellular space] ⇌ Losartan-N1-glucuronide [periplasm]

708. Glucuronate transport in via proton symport Losartan-N1-glucuronide, periplasmatic (LSTN1GLUCt2pp)
   H+ [periplasm] + Losartan-N1-glucuronide [periplasm] → H+ [cytosol] + Losartan-N1-glucuronide [cytosol]

709. Losartan-M4 (glucuronide derivative) diffusion extracellular to periplasm (LSTNM4tex)
   Losartan-M4 (glucuronide derivative) [extracellular space] ⇌ Losartan-M4 (glucuronide derivative) [periplasm]

710. Glucuronate transport in via proton symport Losartan-M4 (glucuronide derivative), periplasmatic (LSTNM4t2pp)
   H+ [periplasm] + Losartan-M4 (glucuronide derivative) [periplasm] → H+ [cytosol] + Losartan-M4 (glucuronide derivative) [cytosol]

711. Losartan-N2-glucuronide / Losartan-M7 diffusion extracellular to periplasm (LSTNM7tex)
   Losartan-N2-glucuronide / Losartan-M7 [extracellular space] ⇌ Losartan-N2-glucuronide / Losartan-M7 [periplasm]

712. Glucuronate transport in via proton symport Losartan-N2-glucuronide / Losartan-M7, periplasmatic (LSTNM7t2pp)
   H+ [periplasm] + Losartan-N2-glucuronide / Losartan-M7 [periplasm] → H+ [cytosol] + Losartan-N2-glucuronide / Losartan-M7 [cytosol]

713. beta-glucuronidase reaction product export Losartan, periplasmatic (LSTNtepp)
   Losartan [cytosol] → Losartan [periplasm]

714. Losartan diffusion extracellular to periplasm (LSTNtex)
   Losartan [extracellular space] ⇌ Losartan [periplasm]

715. Maltohexaose diffusion extracellular to periplasm (MALTHXtex)
   Maltohexaose [extracellular space] ⇌ Maltohexaose [periplasm]

716. maltohexaose transport via ABC system, periplasmatic (MALTHXabcpp)
   ATP [cytosol] + H2O [cytosol] + Maltohexaose [periplasm] → ADP [cytosol] + H+ [cytosol] + Maltohexaose [cytosol] + phosphate [cytosol]

717. maltotriose diffusion extracellular to periplasm (MALTTRtex)
   maltotriose [extracellular space] ⇌ maltotriose [periplasm]

718. Maltotriose transport via ABC system, periplasmatic (MALTTRabcpp), EC 3.6.3
   ATP [cytosol] + H2O [cytosol] + maltotriose [periplasm] → ADP [cytosol] + H+ [cytosol] + maltotriose [cytosol] + phosphate [cytosol]

719. Maltose diffusion extracellular to periplasm (MALTtex)
   Maltose [extracellular space] ⇌ Maltose [periplasm]

720. maltose transport via ABC system, periplasmatic (MALTabcpp), EC 3.6.3.19
   ATP [cytosol] + H2O [cytosol] + Maltose [periplasm] → ADP [cytosol] + H+ [cytosol] + Maltose [cytosol] + phosphate [cytosol]

721. maltose transport via PEP:Pyr PTS, periplasmatic (MALTptspp)
   Maltose [periplasm] + Phosphoenolpyruvate [cytosol] → Maltose 6-phosphate [cytosol] + Pyruvate [cytosol]

722. (S)-malate(2-) diffusion extracellular to periplasm (MAL_Ltex)
   L-malate [extracellular space] ⇌ L-malate [periplasm]

723. Malate transport via proton symport (2 H), periplasmatic (MALt2_2pp)
   2 H+ [periplasm] + L-malate [periplasm] → 2 H+ [cytosol] + L-malate [cytosol]

724. D-Mannose 6-phosphate diffusion extracellular to periplasm (MAN6Ptex)
   D-Mannose 6-phosphate [extracellular space] ⇌ D-Mannose 6-phosphate [periplasm]

725. Mannose-6-phosphate transport via phosphate antiport, periplasmatic (MAN6Pt6_2pp)
   D-Mannose 6-phosphate [periplasm] + 2 phosphate [cytosol] → D-Mannose 6-phosphate [cytosol] + 2 phosphate [periplasm]

726. mannotriose (beta-1,4) diffusion extracellular to periplasm (MANTRtex)
   mannotriose (beta-1,4) [extracellular space] ⇌ mannotriose (beta-1,4) [periplasm]

727. mannotriose transport via ABC transporter, periplasmatic (MANTRabcpp)
   ATP [cytosol] + H2O [cytosol] + mannotriose (beta-1,4) [periplasm] → ADP [cytosol] + H+ [cytosol] + mannotriose (beta-1,4) [cytosol] + phosphate [cytosol]

728. D-Mannose diffusion extracellular to periplasm (MANtex)
   D-Mannose [extracellular space] ⇌ D-Mannose [periplasm]

729. mannose transport via ABC transporter, periplasmatic (MANabcpp)
   ATP [cytosol] + H2O [cytosol] + D-Mannose [periplasm] → ADP [cytosol] + H+ [cytosol] + D-Mannose [cytosol] + phosphate [cytosol]

730. D-mannose transport via PEP:Pyr PTS, periplasmatic (MANptspp)
   D-Mannose [periplasm] + Phosphoenolpyruvate [cytosol] → D-Mannose 6-phosphate [cytosol] + Pyruvate [cytosol]

731. Midazolam-Glucuronide diffusion extracellular to periplasm (MDZGLCtex)
   Midazolam-Glucuronide [extracellular space] ⇌ Midazolam-Glucuronide [periplasm]

732. Glucuronate transport in via proton symport Midazolam-glucuronide, periplasmatic (MDZGLCt2pp)
   H+ [periplasm] + Midazolam-Glucuronide [periplasm] → H+ [cytosol] + Midazolam-Glucuronide [cytosol]

733. Midazolam Glucuronide diffusion extracellular to periplasm (MDZ_GLCtex)
   Midazolam Glucuronide [extracellular space] ⇌ Midazolam Glucuronide [periplasm]

734. Glucuronate transport in via proton symport Midazolam Glucuronide, periplasmatic (MDZ_GLCt2pp)
   H+ [periplasm] + Midazolam Glucuronide [periplasm] → H+ [cytosol] + Midazolam Glucuronide [cytosol]

735. beta-glucuronidase reaction product export Midazolam, periplasmatic (MDZtepp)
   Midazolam [cytosol] → Midazolam [periplasm]

736. Midazolam diffusion extracellular to periplasm (MDZtex)
   Midazolam [extracellular space] ⇌ Midazolam [periplasm]

737. methanol diffusion extracellular to periplasm (MEOHtex)
   methanol [extracellular space] ⇌ methanol [periplasm]

738. Methanol Diffusion, periplasmatic (MEOHt2pp)
   methanol [periplasm] ⇌ methanol [cytosol]

739. L-methionyl-L-alanine diffusion extracellular to periplasm (METALAtex)
   L-methionyl-L-alanine [extracellular space] ⇌ L-methionyl-L-alanine [periplasm]

740. L-methionyl-L-alanine transport via ABC system, periplasmatic (METALAabcpp)
   ATP [cytosol] + H2O [cytosol] + L-methionyl-L-alanine [periplasm] → ADP [cytosol] + H+ [cytosol] + L-methionyl-L-alanine [cytosol] + phosphate [cytosol]

741. L-methionine-R-sulfoxide diffusion extracellular to periplasm (METSOX_R_Ltex)
   L-methionine-R-sulfoxide [extracellular space] ⇌ L-methionine-R-sulfoxide [periplasm]

742. L-methionine R-oxide transport via ABC system, periplasmatic (METSOX2abcpp)
   ATP [cytosol] + H2O [cytosol] + L-methionine-R-sulfoxide [periplasm] → ADP [cytosol] + H+ [cytosol] + L-methionine-R-sulfoxide [cytosol] + phosphate [cytosol]

743. L-Methionine Sulfoxide diffusion extracellular to periplasm (METSOX_S_Ltex)
   L-Methionine Sulfoxide [extracellular space] ⇌ L-Methionine Sulfoxide [periplasm]

744. L-methionine S-oxide transport via ABC system, periplasmatic (METSOX1abcpp)
   ATP [cytosol] + H2O [cytosol] + L-Methionine Sulfoxide [periplasm] → ADP [cytosol] + H+ [cytosol] + L-Methionine Sulfoxide [cytosol] + phosphate [cytosol]

745. D-Methionine diffusion extracellular to periplasm (MET_Dtex)
   D-Methionine [extracellular space] ⇌ D-Methionine [periplasm]

746. D-methionine transport via ABC system, periplasmatic (METDabcpp)
   ATP [cytosol] + H2O [cytosol] + D-Methionine [periplasm] → ADP [cytosol] + H+ [cytosol] + D-Methionine [cytosol] + phosphate [cytosol]

747. L-methionine diffusion extracellular to periplasm (MET_Ltex)
   L-methionine [extracellular space] ⇌ L-methionine [periplasm]

748. magnesium diffusion extracellular to periplasm (MG2tex)
   magnesium [extracellular space] ⇌ magnesium [periplasm]

749. magnesium transport via ABC system, periplasmatic (MG2abcpp)
   ATP [cytosol] + H2O [cytosol] + magnesium [periplasm] → ADP [cytosol] + H+ [cytosol] + magnesium [cytosol] + phosphate [cytosol]

750. magnesium transport in/out via permease (no H+), periplasmatic (MGt5pp)
   magnesium [cytosol] ⇌ magnesium [periplasm]

751. Misonidazole Glucuronide diffusion extracellular to periplasm (MISO_GLCtex)
   Misonidazole Glucuronide [extracellular space] ⇌ Misonidazole Glucuronide [periplasm]

752. Glucuronate transport in via proton symport Misonidazole Glucuronide, periplasmatic (MISO_GLCt2pp)
   H+ [periplasm] + Misonidazole Glucuronide [periplasm] → H+ [cytosol] + Misonidazole Glucuronide [cytosol]

753. beta-glucuronidase reaction product export Misonidazole, periplasmatic (MISOtepp)
   Misonidazole [cytosol] → Misonidazole [periplasm]

754. Misonidazole diffusion extracellular to periplasm (MISOtex)
   Misonidazole [extracellular space] ⇌ Misonidazole [periplasm]

755. Menaquinone Secretion/ Uptake (Menaquinone 8), periplasmatic (MK8tpp)
   Menaquinone 8 [cytosol] ⇌ Menaquinone 8 [periplasm]

756. Menaquinone 8 diffusion extracellular to periplasm (MQN8tex)
   Menaquinone 8 [extracellular space] ⇌ Menaquinone 8 [periplasm]

757. Mn2+ diffusion extracellular to periplasm (MN2tex)
   Mn2+ [extracellular space] ⇌ Mn2+ [periplasm]